D-ALANINE METABOLISM in an organism or community that the file does not name
Subsystem of AUG25_reduced_model_CF_ZeLa_P4_Bio147 (LewisLabUCSD/iCHO3K), a genome-scale metabolic model of an organism or community that the file does not name. It holds 3 reactions and 3 genes.

1. D-Alanine transport to perixosome
   d-alanine [cytosol] -> d-alanine [peroxisome]

2. D-Alanine Oxidase (x), EC 1.4.3.19, 1.4.3.3
   h2o + o2 + d-alanine -> pyruvate + hydrogen peroxide + ammonium  (peroxisome)
   Genes: Dao

3. pyruvate peroxisomal transport via proton symport
   proton [cytosol] + pyruvate [cytosol] <-> pyruvate [peroxisome] + proton [peroxisome]
   Genes: Slc16a1 or Slc16a7